One subsystem of F3M07_ (sirno/niche_expansion_data), a genome-scale metabolic model of an organism or community that the file does not name: 3 reactions and 3 genes.
The model file names no subsystems; reactions are grouped by the subsystem or pathway that their identifiers have in BiGG, VMH, KEGG or MetaCyc, so a group may be only a fragment of its pathway.

1. NO
   Nitric oxide + Superoxide anion -> Nitrate  (cytosol)

2. Peroxidase (multiple substrates), EC 1.11.1.7
   Hydrogen peroxide + Methanol -> Formaldehyde + 2 H2O  (cytosol)
   Genes: SEED_fig_6666666_304735_peg_2507

3. Aldehyde dehydrogenase  formaldehyde  NAD, EC 1.2.1.46
   Formaldehyde + H2O + NAD+ -> Formate + 2 H+ + NADH  (cytosol)
   Genes: SEED_fig_6666666_304735_peg_160 or SEED_fig_6666666_304735_peg_2068

Genes: SEED_fig_6666666_304735_peg_160, SEED_fig_6666666_304735_peg_2068, SEED_fig_6666666_304735_peg_2507

Subsystem: Redox Metabolism